A KEGG organism pathway
Organism: Endosymbiont of Euscepes postfasciatus (Prokaryotes > Bacteria > other Gammaproteobacteria > unclassified Gammaproteobacteria)
Genes are placed on KEGG's reference pathway by orthology. The organism may not use every step.
Only part of this genome's gene assignments is listed here.

Genes
* aroF (NAREPO1_01320): 3-deoxy-7-phosphoheptulonate synthase [K01626; EC 2.5.1.54]
* secA (NAREPO1_00170): preprotein translocase subunit SecA [K03070; EC 7.4.2.8]
* secY (NAREPO1_01570): preprotein translocase subunit SecY [K03076]

Name of this pathway: Quorum sensing - Endosymbiont of Euscepes postfasciatus
KEGG pathway eeu02024
Class: Cellular Processes > Cellular community - prokaryotes
